AGORA2 Escherichia coli KTE226: Thiamine metabolism
Organism: Escherichia coli KTE226
15 reactions and 23 genes.

1. 4-amino-5-hydroxymethyl-2-methylpyrimidine synthetase (AHMMPS)
   5-amino-1-(5-phospho-D-ribosyl)imidazole + H2O -> 4-Amino-5-hydroxymethyl-2-methylpyrimidine + glycolaldehyde + 0.5 O2 + phosphate  (cytosol)
   Genes: A17Q_RS20965
   MetaNetX MNXR80464

2. hydroxymethylpyrimidine kinase (ATP) (HMPK1), EC 2.7.1.49
   4-Amino-5-hydroxymethyl-2-methylpyrimidine + ATP -> 4-Amino-2-methyl-5-phosphomethylpyrimidine + ADP + H+  (cytosol)
   Genes: A17Q_RS09295
   MetaNetX MNXR2985

3. phosphomethylpyrimidine kinase (PMPK), EC 2.7.4.7
   4-Amino-2-methyl-5-phosphomethylpyrimidine + ATP -> 2-Methyl-4-amino-5-hydroxymethylpyrimidine diphosphate + ADP  (cytosol)
   Genes: 1181772.3.2362_18.peg
   MetaNetX MNXR69768

4. thiamine-phosphate diphosphorylase (TMPPP), EC 2.5.1.3
   2-Methyl-4-amino-5-hydroxymethylpyrimidine diphosphate + 4-Methyl-5-(2-phosphoethyl)-thiazole + H+ -> Diphosphate + Thiamin monophosphate  (cytosol)
   Genes: A17Q_RS20970
   MetaNetX MNXR55960

5. Thiamin Phosphatase (THMP), EC 3.1.3.1, 3.1.3.100, 3.1.3.2
   H2O + Thiamin monophosphate -> phosphate + Thiamin  (cytosol)
   Genes: WP_001298457.1
   KEGG R02135; MetaNetX MNXR104823

6. thiamine kinase (TMK), EC 2.7.1.89
   ATP + Thiamin -> ADP + H+ + Thiamin monophosphate  (cytosol)
   Genes: WP_001116601.1 or A17Q_RS14635

7. thiamine-phosphate kinase (TMPK), EC 2.7.4.16
   ATP + Thiamin monophosphate -> ADP + Thiamine diphosphate  (cytosol)
   Genes: A17Q_RS18150 or WP_000742109.1

8. Thiamine-phosphate diphosphorylase (TMPPP_1)
   2-Methyl-4-amino-5-hydroxymethylpyrimidine diphosphate + 4-Methyl-5-[2-(phosphonooxy)ethyl]-1,3-thiazole-2-carboxylate + 2 H+ <-> CO2 + Diphosphate + Thiamin monophosphate  (cytosol)
   Genes: 1181772.3.4525_5.peg

9. thiaminase (TMN), EC 3.5.99.2
   H2O + Thiamin -> 4-Amino-5-hydroxymethyl-2-methylpyrimidine + 4-Methyl-5-(2-hydroxyethyl)-thiazole + H+  (cytosol)
   Genes: WP_001237080.1 or WP_000766877.1 or A17Q_RS17115
   MetaNetX MNXR5106

10. hydroxyethylthiazole kinase (HETZK), EC 2.7.1.50
   4-Methyl-5-(2-hydroxyethyl)-thiazole + ATP -> 4-Methyl-5-(2-phosphoethyl)-thiazole + ADP + H+  (cytosol)
   Genes: WP_001195613.1 or A17Q_RS09290
   MetaNetX MNXR2946

11. 4-amino-2-methyl-5-phosphomethylpyrimidine synthetase (AMPMS2)
   5-amino-1-(5-phospho-D-ribosyl)imidazole + H2O + NAD+ -> 4-Amino-2-methyl-5-phosphomethylpyrimidine + 2 Formate + 3 H+ + NADH  (cytosol)
   MetaNetX MNXR68362

12. 4-amino-2-methyl-5-phosphomethylpyrimidine synthetase (AMPMS3)
   5-amino-1-(5-phospho-D-ribosyl)imidazole + S-Adenosyl-L-methionine -> 4-Amino-2-methyl-5-phosphomethylpyrimidine + carbon monoxide + 5-Deoxyadenosine + Formate + 2 H+ + L-methionine  (cytosol)
   Genes: 1181772.3.4526_16.peg

13. tRNA uracil 4-sulfurtransferase (THII)
   Adenylyl-[ThiS protein] + S-sulfanylcysteine-[IscS protein] + NADPH <-> AMP + HS-[IscS protein] + NADP+ + Thiocarboxy-[ThiS protein]  (cytosol)
   Genes: 1181772.3.481_15.peg

14. Thiazole synthase (DXYTST)
   1-deoxy-D-xylulose 5-phosphate + Iminoglycine + Thiocarboxy-[ThiS protein] <-> 2-[(2R,5Z)-2-Carboxy-4-methylthiazol-5(2H)-ylidene]ethyl phosphate + 2 H2O + H+ + [ThiS protein]  (cytosol)
   Genes: 1181772.3.4522.peg

15. thiazole phosphate synthesis (THZPSN)
   ATP + L-cysteine + 1-deoxy-D-xylulose 5-phosphate + L-tyrosine -> 4-Hydroxy-benzyl alcohol + 4-Methyl-5-(2-phosphoethyl)-thiazole + L-alanine + AMP + CO2 + H2O + H+ + Diphosphate  (cytosol)
   Genes: A17Q_RS20985 and WP_000144571.1 and (A17Q_RS20980 or WP_001166248.1) and unknown gene and A17Q_RS20975 and unknown gene
   MetaNetX MNXR69971